Tryptophan metabolism - Psychrobacillus sp. L3
KEGG pathway psyl00380
Organism: Psychrobacillus sp. L3 (Prokaryotes > Bacteria > Bacilli > Psychrobacillus)
Projected from a reference pathway through KEGG orthologs, so not all of it need apply to this organism.
Only part of this genome's gene assignments is listed here.
Class: Metabolism > Amino acid metabolism

Reactions
* 2-Oxoadipate => Glutaryl-CoA. 2-Oxoadipate + CoA + NAD+ <=> Glutaryl-CoA + CO2 + NADH + H+ (R01933, EC 1.2.1.-). Catalysed by dihydrolipoyl dehydrogenase: lpdA (ACEPXD_10820).
